# Cardiolipin Biosynthesis CL(16:0/22:6(4Z,7Z,10Z,13Z,16Z,19Z)/14:0/20:2(11Z,14Z)) (SMP0208133)

Organism: Homo sapiens
Category: Metabolic

## Description
Cardiolipin (CL) is an important component of the inner mitochondrial membrane where it constitutes about 20% of the total lipid composition. It is essential for the optimal function of numerous enzymes that are involved in mitochondrial energy metabolism (Wikipedia). Cardiolipin biosynthesis occurs mainly in the mitochondria, but there also exists an alternative synthesis route for CDP-diacylglycerol that takes place in the endoplasmic reticulum. This second route may supplement this pathway. All membrane-localized enzymes are coloured dark green in the image. First, dihydroxyacetone phosphate (or glycerone phosphate) from glycolysis is used by the cytosolic enzyme glycerol-3-phosphate dehydrogenase [NAD(+)] to synthesize sn-glycerol 3-phosphate. Second, the mitochondrial outer membrane enzyme glycerol-3-phosphate acyltransferase esterifies an acyl-group to the sn-1 position of sn-glycerol 3-phosphate to form 1-acyl-sn-glycerol 3-phosphate (lysophosphatidic acid or LPA). Third, the enzyme 1-acyl-sn-glycerol-3-phosphate acyltransferase converts LPA into phosphatidic acid (PA or 1,2-diacyl-sn-glycerol 3-phosphate) by esterifying an acyl-group to the sn-2 position of the glycerol backbone. PA is then transferred to the inner mitochondrial membrane to continue cardiolipin synthesis. Fourth, magnesium-dependent phosphatidate cytidylyltransferase catalyzes the conversion of PA into CDP-diacylglycerol. Fifth, CDP-diacylglycerol--glycerol-3-phosphate 3-phosphatidyltransferase synthesizes phosphatidylglycerophosphate (PGP). Sixth, phosphatidylglycerophosphatase and protein-tyrosine phosphatase dephosphorylates PGP to form phosphatidylglycerol (PG). Last, cardiolipin synthase catalyzes the synthesis of cardiolipin by transferring a phosphatidyl group from a second CDP-diacylglycerol to PG. It requires a divalent metal cation cofactor.

## Reactions among these elements
1. Dihydroxyacetone phosphate + NADH => Glycerol 3-phosphate + NAD; catalysed by Glycerol-3-phosphate dehydrogenase [NAD(+)], cytoplasmic (GPD1)
2. LysoPA(16:0/0:0) + Docosahexaenoyl-CoA => PA(16:0/22:6(4Z,7Z,10Z,13Z,16Z,19Z)) + Coenzyme A; catalysed by 1-Acyl-sn-glycerol-3-phosphate acyltransferase epsilon (AGPAT5)
3. Cytidine triphosphate + PA(16:0/22:6(4Z,7Z,10Z,13Z,16Z,19Z)) => Pyrophosphate + CDP-DG(16:0/22:6(4Z,7Z,10Z,13Z,16Z,19Z)); catalysed by Phosphatidate cytidylyltransferase 2 (CDS2)
4. CDP-DG(16:0/22:6(4Z,7Z,10Z,13Z,16Z,19Z)) + Glycerol 3-phosphate => PGP(16:0/22:6(4Z,7Z,10Z,13Z,16Z,19Z)) + Cytidine monophosphate; catalysed by CDP-diacylglycerol--glycerol-3-phosphate 3-phosphatidyltransferase, mitochondrial (PGS1)

## Proteins
Glycerol-3-phosphate dehydrogenase [NAD(+)], cytoplasmic (GPD1, P21695); 1-Acyl-sn-glycerol-3-phosphate acyltransferase epsilon (AGPAT5, Q9NUQ2); Phosphatidate cytidylyltransferase 2 (CDS2, O95674); CDP-diacylglycerol--glycerol-3-phosphate 3-phosphatidyltransferase, mitochondrial (PGS1, Q32NB8); Phosphatidylglycerophosphatase and protein-tyrosine phosphatase 1 (PTPMT1, Q8WUK0); Cardiolipin synthase (CRLS1, Q9UJA2); Glycerol-3-phosphate acyltransferase

## Genes in the diagram
GPAM

## Metabolites
CDP-DG(16:0/22:6(4Z,7Z,10Z,13Z,16Z,19Z)); Coenzyme A; Cytidine monophosphate; Cytidine triphosphate; Dihydroxyacetone phosphate; Docosahexaenoyl-CoA; Glycerol 3-phosphate; Hydrogen Ion; LysoPA(16:0/0:0); NAD; NADH; PA(16:0/22:6(4Z,7Z,10Z,13Z,16Z,19Z)); PG(16:0/16:0); PGP(16:0/22:6(4Z,7Z,10Z,13Z,16Z,19Z)); Phosphate; Pyrophosphate; Water

## References
PMID 16678169, PMID 21173190, PMID 22409430, PMID 16460752, PMID 24549054, PMID 7772607, PMID 14702039, PMID 17974005